# Metabolic pathways - Lactiplantibacillus plantarum JDM1 (part 2 of 5)
KEGG pathway lpj01100
Organism: Lactiplantibacillus plantarum JDM1 (Prokaryotes > Bacteria > Bacilli > Lactiplantibacillus)
Projected from a reference pathway through KEGG orthologs, so not all of it need apply to this organism.

## UDP-MurNAc biosynthesis, Fru-6P => UDP-MurNAc (module M00995, complete in this genome)
1) D-Fructose 6-phosphate <=> D-Glucosamine 6-phosphate. L-Glutamine + D-Fructose 6-phosphate <=> L-Glutamate + D-Glucosamine 6-phosphate (R00768, EC 2.6.1.16). Catalysed by glutamine---fructose-6-phosphate transaminase (isomerizing): glmS1 (JDM1_0684).
2) D-Glucosamine 6-phosphate <=> alpha-D-Glucosamine 1-phosphate. alpha-D-Glucosamine 1-phosphate <=> D-Glucosamine 6-phosphate (R02060, EC 5.4.2.10). Catalysed by phosphoglucosamine mutase: glmM (JDM1_0683).
3) alpha-D-Glucosamine 1-phosphate <=> N-Acetyl-alpha-D-glucosamine 1-phosphate. Acetyl-CoA + alpha-D-Glucosamine 1-phosphate <=> CoA + N-Acetyl-alpha-D-glucosamine 1-phosphate (R05332, EC 2.3.1.157). Catalysed by bifunctional UDP-N-acetylglucosamine pyrophosphorylase / glucosamine-1-phosphate N-acetyltransferase: glmU (JDM1_0395).
4) N-Acetyl-alpha-D-glucosamine 1-phosphate <=> UDP-N-acetyl-alpha-D-glucosamine. UTP + N-Acetyl-alpha-D-glucosamine 1-phosphate <=> Diphosphate + UDP-N-acetyl-alpha-D-glucosamine (R00416, EC 2.7.7.23). Catalysed by bifunctional UDP-N-acetylglucosamine pyrophosphorylase / glucosamine-1-phosphate N-acetyltransferase: glmU.
5) UDP-N-acetyl-alpha-D-glucosamine <=> UDP-N-acetyl-3-(1-carboxyvinyl)-D-glucosamine. Phosphoenolpyruvate + UDP-N-acetyl-alpha-D-glucosamine <=> UDP-N-acetyl-3-(1-carboxyvinyl)-D-glucosamine + Orthophosphate (R00660, EC 2.5.1.7). Catalysed by UDP-N-acetylglucosamine 1-carboxyvinyltransferase: murA1 (JDM1_0412), murA2 (JDM1_1974).
6) UDP-N-acetyl-3-(1-carboxyvinyl)-D-glucosamine <=> UDP-N-acetylmuramate. UDP-N-acetylmuramate + NAD+ <=> UDP-N-acetyl-3-(1-carboxyvinyl)-D-glucosamine + NADH + H+ (R03191, EC 1.3.1.98). Catalysed by UDP-N-acetylmuramate dehydrogenase: murB (JDM1_0677). Alternatively: UDP-N-acetylmuramate + NADP+ <=> UDP-N-acetyl-3-(1-carboxyvinyl)-D-glucosamine + NADPH + H+ (R03192, EC 1.3.1.98). Catalysed by UDP-N-acetylmuramate dehydrogenase: murB.

## Tryptophan biosynthesis, chorismate => tryptophan (module M00023, complete in this genome)
1) Chorismate <=> Anthranilate. Chorismate + Ammonia <=> Anthranilate + Pyruvate + H2O (R00985, EC 4.1.3.27). Catalysed by anthranilate synthase component I: trpE (JDM1_1386), JDM1_1387; anthranilate synthase component II: trpG (JDM1_1388). Alternatively: Chorismate + L-Glutamine <=> Anthranilate + Pyruvate + L-Glutamate (R00986, EC 4.1.3.27). Catalysed by anthranilate synthase component I: trpE, JDM1_1387; anthranilate synthase component II: trpG.
2) Anthranilate <=> N-(5-Phospho-D-ribosyl)anthranilate. N-(5-Phospho-D-ribosyl)anthranilate + Diphosphate <=> Anthranilate + 5-Phospho-alpha-D-ribose 1-diphosphate (R01073, EC 2.4.2.18). Catalysed by anthranilate phosphoribosyltransferase: trpD (JDM1_1389).
3) N-(5-Phospho-D-ribosyl)anthranilate <=> 1-(2-Carboxyphenylamino)-1-deoxy-D-ribulose 5-phosphate (R03509, EC 5.3.1.24). Catalysed by phosphoribosylanthranilate isomerase: trpF (JDM1_1391).
4) 1-(2-Carboxyphenylamino)-1-deoxy-D-ribulose 5-phosphate <=> Indoleglycerol phosphate. 1-(2-Carboxyphenylamino)-1-deoxy-D-ribulose 5-phosphate <=> Indoleglycerol phosphate + CO2 + H2O (R03508, EC 4.1.1.48). Catalysed by indole-3-glycerol phosphate synthase: trpC (JDM1_1390).
5) Indoleglycerol phosphate <=> L-Tryptophan. L-Serine + Indoleglycerol phosphate <=> L-Tryptophan + D-Glyceraldehyde 3-phosphate + H2O (R02722, EC 4.2.1.20). Catalysed by tryptophan synthase alpha chain: trpB (JDM1_1393); tryptophan synthase beta chain: trpA (JDM1_1392).

## Pyrimidine deoxyribonucleotide biosynthesis, UDP => dTTP (module M00938, complete in this genome)
1) UDP <=> dUDP. Reaction R02018 (nrdE, nrdF), as in step 7 of module M00053.
2) dUDP <=> dUTP. Reaction R02331 (ndk), as in step 8 of module M00053.
3) dUTP <=> dUMP. dUTP + H2O <=> dUMP + Diphosphate (R02100, EC 3.6.1.23). Catalysed by dUTP diphosphatase: dut (JDM1_0543).
4) dUMP <=> dTMP. dUMP + 5,10-Methylenetetrahydrofolate <=> Dihydrofolate + dTMP (R02101, EC 2.1.1.45). Catalysed by thymidylate synthase: thyA (JDM1_1572).
5) dTMP <=> dTDP. ATP + dTMP <=> ADP + dTDP (R02094, EC 2.7.4.9). Catalysed by dTMP kinase: tmk (JDM1_0579).
6) dTDP <=> dTTP. ATP + dTDP <=> ADP + dTTP (R02093, EC 2.7.4.6). Catalysed by nucleoside-diphosphate kinase: ndk.

## Ornithine biosynthesis, glutamate => ornithine (module M00028, complete in this genome)
1) L-Glutamate <=> N-Acetyl-L-glutamate. Acetyl-CoA + L-Glutamate <=> CoA + N-Acetyl-L-glutamate (R00259, EC 2.3.1.1). Catalysed by glutamate N-acetyltransferase / amino-acid N-acetyltransferase: argJ (JDM1_0429).
2) N-Acetyl-L-glutamate <=> N-Acetyl-L-glutamate 5-phosphate. ATP + N-Acetyl-L-glutamate <=> ADP + N-Acetyl-L-glutamate 5-phosphate (R02649, EC 2.7.2.8). Catalysed by acetylglutamate kinase: argB (JDM1_0430).
3) N-Acetyl-L-glutamate 5-phosphate <=> N-Acetyl-L-glutamate 5-semialdehyde. N-Acetyl-L-glutamate 5-semialdehyde + Orthophosphate + NADP+ <=> N-Acetyl-L-glutamate 5-phosphate + NADPH + H+ (R03443, EC 1.2.1.38). Catalysed by N-acetyl-gamma-glutamyl-phosphate reductase: argC2 (JDM1_0428).
4) N-Acetyl-L-glutamate 5-semialdehyde <=> N-Acetylornithine. N-Acetylornithine + 2-Oxoglutarate <=> N-Acetyl-L-glutamate 5-semialdehyde + L-Glutamate (R02283, EC 2.6.1.11). Catalysed by acetylornithine/N-succinyldiaminopimelate aminotransferase: argD (JDM1_0431).
5) N-Acetylornithine <=> L-Ornithine. N-Acetylornithine + L-Glutamate <=> L-Ornithine + N-Acetyl-L-glutamate (R02282, EC 2.3.1.35). Catalysed by glutamate N-acetyltransferase / amino-acid N-acetyltransferase: argJ.

## Guanine ribonucleotide biosynthesis, IMP => GDP,GTP (module M00050, complete in this genome)
1) IMP <=> Xanthosine 5'-phosphate. IMP + NAD+ + H2O <=> Xanthosine 5'-phosphate + NADH + H+ (R01130, EC 1.1.1.205). Catalysed by IMP dehydrogenase: guaC (JDM1_2556).
2) Xanthosine 5'-phosphate <=> GMP. ATP + Xanthosine 5'-phosphate + Ammonia <=> AMP + Diphosphate + GMP (R01230, EC 6.3.5.2). Catalysed by GMP synthase (glutamine-hydrolysing): guaA (JDM1_0761). Alternatively: ATP + Xanthosine 5'-phosphate + L-Glutamine + H2O <=> AMP + Diphosphate + GMP + L-Glutamate (R01231, EC 6.3.5.2). Catalysed by GMP synthase (glutamine-hydrolysing): guaA.
3) GMP <=> GDP. ATP + GMP <=> ADP + GDP (R00332, EC 2.7.4.8). Catalysed by guanylate kinase: gmk2 (JDM1_0722), gmk1 (JDM1_1352).
4) GDP <=> GTP. ATP + GDP <=> ADP + GTP (R00330, EC 2.7.4.6). Catalysed by nucleoside-diphosphate kinase: ndk.

## Pyrimidine ribonucleotide biosynthesis, UMP => UDP/UTP,CDP/CTP (module M00052, complete in this genome)
1) UMP <=> UDP. ATP + UMP <=> ADP + UDP (R00158, EC 2.7.4.22). Catalysed by uridylate kinase: pyrH (JDM1_1715).
2) UDP <=> UTP. ATP + UDP <=> ADP + UTP (R00156, EC 2.7.4.6). Catalysed by nucleoside-diphosphate kinase: ndk.
3) UTP <=> CTP. ATP + UTP + Ammonia <=> ADP + Orthophosphate + CTP (R00571, EC 6.3.4.2). Catalysed by CTP synthase: pyrG (JDM1_0405). Alternatively: ATP + UTP + L-Glutamine + H2O <=> ADP + Orthophosphate + CTP + L-Glutamate (R00573, EC 6.3.4.2). Catalysed by CTP synthase: pyrG.
4) CTP <=> CDP. ATP + CDP <=> ADP + CTP (R00570, EC 2.7.4.6). Catalysed by nucleoside-diphosphate kinase: ndk.

## Coenzyme A biosynthesis, pantothenate => CoA (module M00120, complete in this genome)
1) Pantothenate <=> D-4'-Phosphopantothenate. ATP + Pantothenate <=> ADP + D-4'-Phosphopantothenate (R03018, EC 2.7.1.33). Catalysed by type I pantothenate kinase: coaA (JDM1_0760).
2) D-4'-Phosphopantothenate <=> (R)-4'-Phosphopantothenoyl-L-cysteine. CTP + D-4'-Phosphopantothenate + L-Cysteine <=> CMP + Diphosphate + (R)-4'-Phosphopantothenoyl-L-cysteine (R04231, EC 6.3.2.5). Catalysed by phosphopantothenoylcysteine decarboxylase / phosphopantothenate---cysteine ligase: dfp (JDM1_1354).
3) (R)-4'-Phosphopantothenoyl-L-cysteine <=> Pantetheine 4'-phosphate. (R)-4'-Phosphopantothenoyl-L-cysteine <=> Pantetheine 4'-phosphate + CO2 (R03269, EC 4.1.1.36). Catalysed by phosphopantothenoylcysteine decarboxylase / phosphopantothenate---cysteine ligase: dfp.
4) Pantetheine 4'-phosphate <=> Dephospho-CoA. ATP + Pantetheine 4'-phosphate <=> Diphosphate + Dephospho-CoA (R03035, EC 2.7.7.3). Catalysed by pantetheine-phosphate adenylyltransferase: kdtB (JDM1_1789).
5) Dephospho-CoA <=> CoA. ATP + Dephospho-CoA <=> ADP + CoA (R00130, EC 2.7.1.24). Catalysed by dephospho-CoA kinase: coaE (JDM1_1264).

## Molybdenum cofactor biosynthesis, GTP => molybdenum cofactor (module M00880, complete in this genome)
1) GTP <=> (8S)-3',8-Cyclo-7,8-dihydroguanosine 5'-triphosphate. GTP + S-Adenosyl-L-methionine + Reduced acceptor <=> (8S)-3',8-Cyclo-7,8-dihydroguanosine 5'-triphosphate + 5'-Deoxyadenosine + L-Methionine + Acceptor (R09394, EC 4.1.99.22). Catalysed by GTP 3',8-cyclase: moaA (JDM1_1236).
2) (8S)-3',8-Cyclo-7,8-dihydroguanosine 5'-triphosphate <=> Precursor Z. (8S)-3',8-Cyclo-7,8-dihydroguanosine 5'-triphosphate + H2O <=> Precursor Z + Diphosphate (R11372, EC 4.6.1.17). Catalysed by cyclic pyranopterin monophosphate synthase: moaC (JDM1_1248).
3) Precursor Z <=> Molybdopterin. Precursor Z + 2 Thiocarboxy-[sulfur-carrier protein] <=> Molybdopterin + 2 Sulfur-carrier protein (R09395, EC 2.8.1.12). Catalysed by molybdopterin synthase catalytic subunit: moaE (JDM1_1234).
4) Molybdopterin <=> Adenylated molybdopterin. ATP + Molybdopterin <=> Diphosphate + Adenylated molybdopterin (R09726, EC 2.7.7.75). Catalysed by molybdopterin adenylyltransferase: moaB (JDM1_1251).
5) Adenylated molybdopterin <=> Molybdoenzyme molybdenum cofactor. Adenylated molybdopterin + Molybdate <=> Molybdoenzyme molybdenum cofactor + AMP + H2O (R09735, EC 2.10.1.1). Catalysed by molybdopterin molybdotransferase: moeA (JDM1_1250).

## Adenine ribonucleotide biosynthesis, IMP => ADP,ATP (module M00049, complete in this genome)
1) IMP <=> N6-(1,2-Dicarboxyethyl)-AMP. GTP + IMP + L-Aspartate <=> GDP + Orthophosphate + N6-(1,2-Dicarboxyethyl)-AMP (R01135, EC 6.3.4.4). Catalysed by adenylosuccinate synthase: purA (JDM1_2624).
2) N6-(1,2-Dicarboxyethyl)-AMP <=> AMP. N6-(1,2-Dicarboxyethyl)-AMP <=> Fumarate + AMP (R01083, EC 4.3.2.2). Catalysed by adenylosuccinate lyase: purB.
3) AMP <=> ADP. ATP + AMP <=> 2 ADP (R00127, EC 2.7.4.3). Catalysed by adenylate kinase: adk (JDM1_0871).
4) ADP <=> ATP. ATP + NDP <=> ADP + Nucleoside triphosphate (R00331, EC 2.7.4.6). Catalysed by nucleoside-diphosphate kinase: ndk.

## C1-unit interconversion, prokaryotes (module M00140, complete in this genome)
1) Tetrahydrofolate <=> 5,10-Methylenetetrahydrofolate. 5,10-Methylenetetrahydrofolate + Glycine + H2O <=> Tetrahydrofolate + L-Serine (R00945, EC 2.1.2.1). Catalysed by glycine hydroxymethyltransferase: glyA (JDM1_1985).
2) 5,10-Methylenetetrahydrofolate <=> 5,10-Methenyltetrahydrofolate. 5,10-Methylenetetrahydrofolate + NADP+ <=> 5,10-Methenyltetrahydrofolate + NADPH (R01220, EC 1.5.1.5). Catalysed by methylenetetrahydrofolate dehydrogenase (NADP+) / methenyltetrahydrofolate cyclohydrolase: folD (JDM1_1340).
3) 5,10-Methenyltetrahydrofolate <=> 10-Formyltetrahydrofolate. 5,10-Methenyltetrahydrofolate + H2O <=> 10-Formyltetrahydrofolate + H+ (R01655, EC 3.5.4.9). Catalysed by methylenetetrahydrofolate dehydrogenase (NADP+) / methenyltetrahydrofolate cyclohydrolase: folD.
4) 10-Formyltetrahydrofolate <=> Tetrahydrofolate. Tetrahydrofolate + Formate + ATP <=> ADP + Orthophosphate + 10-Formyltetrahydrofolate (R00943, EC 6.3.4.3). Catalysed by formate--tetrahydrofolate ligase: fhs (JDM1_1495).

## Galactose degradation, Leloir pathway, galactose => alpha-D-glucose-1P (module M00632, complete in this genome)
1) D-Galactose <=> alpha-D-Galactose (R10619, EC 5.1.3.3). Catalysed by aldose 1-epimerase: galM1 (JDM1_0689), galM2 (JDM1_1454), galM3 (JDM1_2779).
2) alpha-D-Galactose <=> alpha-D-Galactose 1-phosphate. ATP + alpha-D-Galactose <=> ADP + alpha-D-Galactose 1-phosphate (R01092, EC 2.7.1.6). Catalysed by galactokinase: galK (JDM1_2774).
3) alpha-D-Galactose 1-phosphate + UDP-glucose <=> UDP-alpha-D-galactose + D-Glucose 1-phosphate. UDP-glucose + alpha-D-Galactose 1-phosphate <=> D-Glucose 1-phosphate + UDP-alpha-D-galactose (R00955, EC 2.7.7.12). Catalysed by UDPglucose--hexose-1-phosphate uridylyltransferase: galT (JDM1_2772).
4) UDP-alpha-D-galactose <=> UDP-glucose. UDP-glucose <=> UDP-alpha-D-galactose (R00291, EC 5.1.3.2). Catalysed by UDP-glucose 4-epimerase: galE1 (JDM1_0585), JDM1_1762, galE4 (JDM1_2773).

## Fatty acid biosynthesis, initiation (module M00082, complete in this genome)
1) Acetyl-CoA <=> Malonyl-CoA. ATP + Acetyl-CoA + HCO3- <=> ADP + Orthophosphate + Malonyl-CoA (R00742, EC 6.4.1.2). Catalysed by acetyl-CoA carboxylase, biotin carboxylase subunit: accC1 (JDM1_0532), accC2 (JDM1_1411); acetyl-CoA carboxylase carboxyl transferase subunit alpha: accA1 (JDM1_0534), accA2 (JDM1_1413); acetyl-CoA carboxylase carboxyl transferase subunit beta: accD1 (JDM1_0533), accD2 (JDM1_1412); acetyl-CoA carboxylase biotin carboxyl carrier protein: accB3 (JDM1_0324), accB1 (JDM1_0531), accB2 (JDM1_1409).
2) Malonyl-CoA <=> Malonyl-[acyl-carrier protein]. Malonyl-CoA + Acyl-carrier protein <=> CoA + Malonyl-[acyl-carrier protein] (R01626, EC 2.3.1.39). Catalysed by [acyl-carrier-protein] S-malonyltransferase: fabD (JDM1_1406).
3) From the substrate of step 1: Acetyl-CoA <=> Acetyl-[acyl-carrier protein]. Reaction R01624. No gene is listed for this step.
4) Acetyl-[acyl-carrier protein] + Malonyl-[acyl-carrier protein] <=> Acetoacetyl-[acp]. Reaction R04355 (fabF), as in step 1 of module M00083.
Alternative to steps 3-4: Acetyl-CoA + Malonyl-[acyl-carrier protein] <=> Acetoacetyl-[acp]. Acetyl-CoA + Malonyl-[acyl-carrier protein] <=> Acetoacetyl-[acp] + CoA + CO2 (R10707, EC 2.3.1.180). Catalysed by 3-oxoacyl-[acyl-carrier-protein] synthase III: fabH1 (JDM1_0530), fabH2 (JDM1_1404).

## dTDP-L-Rha biosynthesis, Glc-1P => dTDP-L-Rha (module M00793, complete in this genome)
1) D-Glucose 1-phosphate <=> dTDP-glucose. dTTP + D-Glucose 1-phosphate <=> Diphosphate + dTDP-glucose (R02328, EC 2.7.7.24). Catalysed by glucose-1-phosphate thymidylyltransferase: rfbA (JDM1_1032).
2) dTDP-glucose <=> dTDP-4-oxo-6-deoxy-D-glucose. dTDP-glucose <=> dTDP-4-oxo-6-deoxy-D-glucose + H2O (R06513, EC 4.2.1.46). Catalysed by dTDP-glucose 4,6-dehydratase: rfbB (JDM1_1034).
3) dTDP-4-oxo-6-deoxy-D-glucose <=> dTDP-4-dehydro-beta-L-rhamnose (R06514, EC 5.1.3.13). Catalysed by dTDP-4-dehydrorhamnose 3,5-epimerase: rfbC (JDM1_1033).
4) dTDP-4-dehydro-beta-L-rhamnose <=> dTDP-L-rhamnose. dTDP-L-rhamnose + NADP+ <=> dTDP-4-dehydro-beta-L-rhamnose + NADPH + H+ (R02777, EC 1.1.1.133). Catalysed by dTDP-4-dehydrorhamnose reductase: rfbD (JDM1_1035).

## Glycogen biosynthesis, glucose-1P => glycogen/starch (module M00854, complete in this genome)
1) D-Glucose 1-phosphate <=> UDP-glucose. UTP + D-Glucose 1-phosphate <=> Diphosphate + UDP-glucose (R00289, EC 2.7.7.9). Catalysed by UTP--glucose-1-phosphate uridylyltransferase: galU (JDM1_0626).
2) UDP-glucose <=> Amylose. Reaction R00292. No gene is listed for this step.
3) From the substrate of step 1: D-Glucose 1-phosphate <=> ADP-glucose. ATP + D-Glucose 1-phosphate <=> Diphosphate + ADP-glucose (R00948, EC 2.7.7.27). Catalysed by glucose-1-phosphate adenylyltransferase: glgC (JDM1_0019), glgD (JDM1_0020).
4) ADP-glucose <=> Amylose. ADP-glucose + Amylose <=> ADP + Amylose (R02421, EC 2.4.1.21). Catalysed by starch synthase: glgA (JDM1_0021).
5) Amylose <=> Starch (R02110, EC 2.4.1.18). Catalysed by 1,4-alpha-glucan branching enzyme: glgB (JDM1_0018).

## Thiamine salvage pathway, HMP/HET => TMP (module M00899, complete in this genome)
1) 5-(2-Hydroxyethyl)-4-methylthiazole <=> 4-Methyl-5-(2-phosphooxyethyl)thiazole. ATP + 5-(2-Hydroxyethyl)-4-methylthiazole <=> ADP + 4-Methyl-5-(2-phosphooxyethyl)thiazole (R04448, EC 2.7.1.50). Catalysed by hydroxyethylthiazole kinase: thiM (JDM1_0113).
2) New starting compound: 4-Amino-5-hydroxymethyl-2-methylpyrimidine <=> 4-Amino-2-methyl-5-(phosphooxymethyl)pyrimidine. ATP + 4-Amino-5-hydroxymethyl-2-methylpyrimidine <=> ADP + 4-Amino-2-methyl-5-(phosphooxymethyl)pyrimidine (R03471, EC 2.7.1.49). Catalysed by hydroxymethylpyrimidine/phosphomethylpyrimidine kinase: thiD (JDM1_0114).
3) 4-Amino-2-methyl-5-(phosphooxymethyl)pyrimidine <=> 4-Amino-5-hydroxymethyl-2-methylpyrimidine diphosphate. ATP + 4-Amino-2-methyl-5-(phosphooxymethyl)pyrimidine <=> ADP + 4-Amino-5-hydroxymethyl-2-methylpyrimidine diphosphate (R04509, EC 2.7.4.7). Catalysed by hydroxymethylpyrimidine/phosphomethylpyrimidine kinase: thiD.
4) 4-Amino-5-hydroxymethyl-2-methylpyrimidine diphosphate + 4-Methyl-5-(2-phosphooxyethyl)thiazole <=> Thiamin monophosphate. 4-Amino-5-hydroxymethyl-2-methylpyrimidine diphosphate + 4-Methyl-5-(2-phosphooxyethyl)thiazole <=> Diphosphate + Thiamin monophosphate (R03223, EC 2.5.1.3). Catalysed by thiamine-phosphate pyrophosphorylase: thiE (JDM1_0115).

## C10-C20 isoprenoid biosynthesis, bacteria (module M00364, complete in this genome)
1) Dimethylallyl diphosphate + Isopentenyl diphosphate <=> Geranyl diphosphate. Dimethylallyl diphosphate + Isopentenyl diphosphate <=> Diphosphate + Geranyl diphosphate (R01658, EC 2.5.1.1). Catalysed by geranylgeranyl diphosphate synthase, type II: ispA (JDM1_1343).
2) Geranyl diphosphate + Isopentenyl diphosphate <=> trans,trans-Farnesyl diphosphate. Geranyl diphosphate + Isopentenyl diphosphate <=> Diphosphate + trans,trans-Farnesyl diphosphate (R02003, EC 2.5.1.10). Catalysed by geranylgeranyl diphosphate synthase, type II: ispA.
3) trans,trans-Farnesyl diphosphate + Isopentenyl diphosphate <=> Geranylgeranyl diphosphate. trans,trans-Farnesyl diphosphate + Isopentenyl diphosphate <=> Diphosphate + Geranylgeranyl diphosphate (R02061, EC 2.5.1.29). Catalysed by geranylgeranyl diphosphate synthase, type II: ispA.

## Proline biosynthesis, glutamate => proline (module M00015, complete in this genome)
1) L-Glutamate <=> L-Glutamyl 5-phosphate. ATP + L-Glutamate <=> ADP + L-Glutamyl 5-phosphate (R00239, EC 2.7.2.11). Catalysed by glutamate 5-kinase: proB (JDM1_0015).
2) L-Glutamyl 5-phosphate <=> L-Glutamate 5-semialdehyde. L-Glutamate 5-semialdehyde + Orthophosphate + NADP+ <=> L-Glutamyl 5-phosphate + NADPH + H+ (R03313, EC 1.2.1.41). Catalysed by glutamate-5-semialdehyde dehydrogenase: proA (JDM1_0016).
3) L-Glutamate 5-semialdehyde <=> (S)-1-Pyrroline-5-carboxylate. L-Glutamate 5-semialdehyde <=> (S)-1-Pyrroline-5-carboxylate + H2O (R03314). Non-enzymatic.
4) (S)-1-Pyrroline-5-carboxylate <=> L-Proline. L-Proline + NADP+ <=> (S)-1-Pyrroline-5-carboxylate + NADPH + H+ (R01251, EC 1.5.1.2). Catalysed by pyrroline-5-carboxylate reductase: proC (JDM1_0458).

## Arginine biosynthesis, ornithine => arginine (module M00844, complete in this genome)
1) Carbamoyl phosphate + L-Ornithine <=> L-Citrulline. Carbamoyl phosphate + L-Ornithine <=> Orthophosphate + L-Citrulline (R01398, EC 2.1.3.3). Catalysed by ornithine carbamoyltransferase: argF (JDM1_0432).
2) L-Citrulline + L-Aspartate <=> N-(L-Arginino)succinate. ATP + L-Citrulline + L-Aspartate <=> AMP + Diphosphate + N-(L-Arginino)succinate (R01954, EC 6.3.4.5). Catalysed by argininosuccinate synthase: argG (JDM1_0642).
3) N-(L-Arginino)succinate <=> L-Arginine + Fumarate. N-(L-Arginino)succinate <=> Fumarate + L-Arginine (R01086, EC 4.3.2.1). Catalysed by argininosuccinate lyase: argH (JDM1_0643).

## Cysteine biosynthesis, serine => cysteine (module M00021, complete in this genome)
1) L-Serine <=> O-Acetyl-L-serine. L-Serine + Acetyl-CoA <=> O-Acetyl-L-serine + CoA (R00586, EC 2.3.1.30). Catalysed by serine O-acetyltransferase: cysE (JDM1_0226).
2) O-Acetyl-L-serine + Hydrogen sulfide <=> L-Cysteine. O-Acetyl-L-serine + Hydrogen sulfide <=> L-Cysteine + Acetate (R00897, EC 2.5.1.47). Catalysed by cysteine synthase: cysK (JDM1_0228).

## Phosphate acetyltransferase-acetate kinase pathway, acetyl-CoA => acetate (module M00579, complete in this genome)
1) Acetyl-CoA <=> Acetyl phosphate. Acetyl-CoA + Orthophosphate <=> CoA + Acetyl phosphate (R00230, EC 2.3.1.8). Catalysed by phosphate acetyltransferase: eutD (JDM1_0671).
2) Acetyl phosphate <=> Acetate. ATP + Acetate <=> ADP + Acetyl phosphate (R00315, EC 2.7.2.1). Catalysed by acetate kinase: ack1 (JDM1_0195), ack2 (JDM1_0275), ack3 (JDM1_1879).

## Tetrahydrofolate biosynthesis, GTP => THF (module M00126, partly present)
1) GTP <=> Formamidopyrimidine nucleoside triphosphate. GTP + H2O <=> Formamidopyrimidine nucleoside triphosphate (R00428, EC 3.5.4.16). Catalysed by GTP cyclohydrolase IA: folE (JDM1_2649).
2) Formamidopyrimidine nucleoside triphosphate <=> 2,5-Diaminopyrimidine nucleoside triphosphate. Formamidopyrimidine nucleoside triphosphate + H2O <=> 2,5-Diaminopyrimidine nucleoside triphosphate + Formate (R05046, EC 3.5.4.16). Catalysed by GTP cyclohydrolase IA: folE.
3) 2,5-Diaminopyrimidine nucleoside triphosphate <=> 2,5-Diamino-6-(5'-triphosphoryl-3',4'-trihydroxy-2'-oxopentyl)-amino-4-oxopyrimidine (R05048, EC 3.5.4.16). Catalysed by GTP cyclohydrolase IA: folE.
4) 2,5-Diamino-6-(5'-triphosphoryl-3',4'-trihydroxy-2'-oxopentyl)-amino-4-oxopyrimidine <=> 7,8-Dihydroneopterin 3'-triphosphate. 7,8-Dihydroneopterin 3'-triphosphate + H2O <=> 2,5-Diamino-6-(5'-triphosphoryl-3',4'-trihydroxy-2'-oxopentyl)-amino-4-oxopyrimidine (R04639, EC 3.5.4.16). Catalysed by GTP cyclohydrolase IA: folE.
5) 7,8-Dihydroneopterin 3'-triphosphate <=> Dihydroneopterin phosphate. Reaction R04638. No gene is listed for this step.
6) Dihydroneopterin phosphate <=> 7,8-Dihydroneopterin. Reaction R04621. No gene is listed for this step.
7) 7,8-Dihydroneopterin <=> 6-(Hydroxymethyl)-7,8-dihydropterin. 7,8-Dihydroneopterin <=> Glycolaldehyde + 6-(Hydroxymethyl)-7,8-dihydropterin (R03504, EC 4.1.2.25). Catalysed by 7,8-dihydroneopterin aldolase/epimerase/oxygenase: folB (JDM1_2651).
8) 6-(Hydroxymethyl)-7,8-dihydropterin <=> 6-Hydroxymethyl-7,8-dihydropterin diphosphate. ATP + 6-(Hydroxymethyl)-7,8-dihydropterin <=> AMP + 6-Hydroxymethyl-7,8-dihydropterin diphosphate (R03503, EC 2.7.6.3). Catalysed by 2-amino-4-hydroxy-6-hydroxymethyldihydropteridine diphosphokinase: folK (JDM1_2650).
9) From the product of step 7: 6-(Hydroxymethyl)-7,8-dihydropterin <=> Dihydropteroate. 6-(Hydroxymethyl)-7,8-dihydropterin + 4-Aminobenzoate <=> Dihydropteroate + H2O (R03066, EC 2.5.1.15). Catalysed by dihydropteroate synthase: JDM1_2646.
10) From the product of step 8: 6-Hydroxymethyl-7,8-dihydropterin diphosphate <=> Dihydropteroate. 6-Hydroxymethyl-7,8-dihydropterin diphosphate + 4-Aminobenzoate <=> Diphosphate + Dihydropteroate (R03067, EC 2.5.1.15). Catalysed by dihydropteroate synthase: JDM1_2646.
11) Dihydropteroate <=> Dihydrofolate. ATP + Dihydropteroate + L-Glutamate <=> ADP + Orthophosphate + Dihydrofolate (R02237, EC 6.3.2.12, 6.3.2.17). Catalysed by dihydrofolate synthase / folylpolyglutamate synthase: folC1 (JDM1_1941), folC2 (JDM1_2648).
12) Dihydrofolate <=> Tetrahydrofolate. Tetrahydrofolate + NAD+ <=> Dihydrofolate + NADH + H+ (R00936, EC 1.5.1.3). Catalysed by dihydrofolate reductase: dfrA (JDM1_1571). Alternatively: Tetrahydrofolate + NADP+ <=> Dihydrofolate + NADPH + H+ (R00939, EC 1.5.1.3). Catalysed by dihydrofolate reductase: dfrA.

## Lysine biosynthesis, succinyl-DAP pathway, aspartate => lysine (module M00016, partly present)
1) L-Aspartate <=> 4-Phospho-L-aspartate. Reaction R00480 (thrA1, thrA2), as in step 1 of module M00525.
2) 4-Phospho-L-aspartate <=> L-Aspartate 4-semialdehyde. Reaction R02291 (asd2), as in step 2 of module M00525.
3) L-Aspartate 4-semialdehyde <=> (2S,4S)-4-Hydroxy-2,3,4,5-tetrahydrodipicolinate. Reaction R10147 (dapA1, dapA2), as in step 3 of module M00525.
4) (2S,4S)-4-Hydroxy-2,3,4,5-tetrahydrodipicolinate <=> 2,3,4,5-Tetrahydrodipicolinate. Reaction R04198 (dapB), as in step 4 of module M00525. Alternatively: Reaction R04199 (dapB), as in step 4 of module M00525.
5) 2,3,4,5-Tetrahydrodipicolinate <=> N-Succinyl-2-L-amino-6-oxoheptanedioate. Reaction R04365. No gene is listed for this step.
6) N-Succinyl-2-L-amino-6-oxoheptanedioate <=> N-Succinyl-LL-2,6-diaminoheptanedioate. N-Succinyl-LL-2,6-diaminoheptanedioate + 2-Oxoglutarate <=> N-Succinyl-2-L-amino-6-oxoheptanedioate + L-Glutamate (R04475, EC 2.6.1.17). Catalysed by acetylornithine/N-succinyldiaminopimelate aminotransferase: argD.
7) N-Succinyl-LL-2,6-diaminoheptanedioate <=> LL-2,6-Diaminoheptanedioate. N-Succinyl-LL-2,6-diaminoheptanedioate + H2O <=> Succinate + LL-2,6-Diaminoheptanedioate (R02734, EC 3.5.1.18). Catalysed by succinyl-diaminopimelate desuccinylase: dapE1 (JDM1_1617), dapE2 (JDM1_2292).
8) LL-2,6-Diaminoheptanedioate <=> meso-2,6-Diaminoheptanedioate. Reaction R02735 (dapF), as in step 8 of module M00525.
9) meso-2,6-Diaminoheptanedioate <=> L-Lysine. Reaction R00451 (lysA), as in step 9 of module M00525.

## Pimeloyl-ACP biosynthesis, BioC-BioH pathway, malonyl-ACP => pimeloyl-ACP (module M00572, partly present)
1) Malonyl-[acyl-carrier protein] <=> Malonyl-[acp] methyl ester. Reaction R09543. No gene is listed for this step.
2) Malonyl-[acp] methyl ester <=> 3-Ketoglutaryl-[acp] methyl ester. Malonyl-[acp] methyl ester + Malonyl-[acyl-carrier protein] <=> 3-Ketoglutaryl-[acp] methyl ester + CO2 + Acyl-carrier protein (R10115, EC 2.3.1.179). Catalysed by 3-oxoacyl-[acyl-carrier-protein] synthase II: fabF.
3) 3-Ketoglutaryl-[acp] methyl ester <=> 3-Hydroxyglutaryl-[acp] methyl ester. 3-Ketoglutaryl-[acp] methyl ester + NADPH + H+ <=> 3-Hydroxyglutaryl-[acp] methyl ester + NADP+ (R10116, EC 1.1.1.100). Catalysed by 3-oxoacyl-[acyl-carrier protein] reductase: fabG1, fabG.
4) 3-Hydroxyglutaryl-[acp] methyl ester <=> Enoylglutaryl-[acp] methyl ester. 3-Hydroxyglutaryl-[acp] methyl ester <=> Enoylglutaryl-[acp] methyl ester + H2O (R10117, EC 4.2.1.59). Catalysed by 3-hydroxyacyl-[acyl-carrier-protein] dehydratase: fabZ1, fabZ2.
5) Enoylglutaryl-[acp] methyl ester <=> Glutaryl-[acp] methyl ester. Enoylglutaryl-[acp] methyl ester + NADPH + H+ <=> Glutaryl-[acp] methyl ester + NADP+ (R10118, EC 1.3.1.10). Catalysed by enoyl-[acyl-carrier protein] reductase I: fabI.
6) Glutaryl-[acp] methyl ester <=> 3-Ketopimeloyl-[acp] methyl ester. Glutaryl-[acp] methyl ester + Malonyl-[acyl-carrier protein] <=> 3-Ketopimeloyl-[acp] methyl ester + CO2 + Acyl-carrier protein (R10119, EC 2.3.1.179). Catalysed by 3-oxoacyl-[acyl-carrier-protein] synthase II: fabF.
7) 3-Ketopimeloyl-[acp] methyl ester <=> 3-Hydroxypimeloyl-[acp] methyl ester. 3-Ketopimeloyl-[acp] methyl ester + NADPH + H+ <=> 3-Hydroxypimeloyl-[acp] methyl ester + NADP+ (R10120, EC 1.1.1.100). Catalysed by 3-oxoacyl-[acyl-carrier protein] reductase: fabG1, fabG.
8) 3-Hydroxypimeloyl-[acp] methyl ester <=> Enoylpimeloyl-[acp] methyl ester. 3-Hydroxypimeloyl-[acp] methyl ester <=> Enoylpimeloyl-[acp] methyl ester + H2O (R10121, EC 4.2.1.59). Catalysed by 3-hydroxyacyl-[acyl-carrier-protein] dehydratase: fabZ1, fabZ2.
9) Enoylpimeloyl-[acp] methyl ester <=> Pimeloyl-[acyl-carrier protein] methyl ester. Enoylpimeloyl-[acp] methyl ester + NADPH + H+ <=> Pimeloyl-[acyl-carrier protein] methyl ester + NADP+ (R10122, EC 1.3.1.10). Catalysed by enoyl-[acyl-carrier protein] reductase I: fabI.
10) Pimeloyl-[acyl-carrier protein] methyl ester <=> Pimeloyl-[acyl-carrier protein]. Reaction R09725. No gene is listed for this step.

## Shikimate pathway, phosphoenolpyruvate + erythrose-4P => chorismate (module M00022, partly present)
1) Phosphoenolpyruvate + D-Erythrose 4-phosphate <=> 2-Dehydro-3-deoxy-D-arabino-heptonate 7-phosphate. Phosphoenolpyruvate + D-Erythrose 4-phosphate + H2O <=> 2-Dehydro-3-deoxy-D-arabino-heptonate 7-phosphate + Orthophosphate (R01826, EC 2.5.1.54). Catalysed by 3-deoxy-7-phosphoheptulonate synthase: aroA (JDM1_0895).
2) 2-Dehydro-3-deoxy-D-arabino-heptonate 7-phosphate <=> 3-Dehydroquinate. 2-Dehydro-3-deoxy-D-arabino-heptonate 7-phosphate <=> 3-Dehydroquinate + Orthophosphate (R03083, EC 4.2.3.4). Catalysed by 3-dehydroquinate synthase: aroB (JDM1_0896).
3) 3-Dehydroquinate <=> 3-Dehydroshikimate. 3-Dehydroquinate <=> 3-Dehydroshikimate + H2O (R03084, EC 4.2.1.10). Catalysed by 3-dehydroquinate dehydratase I: aroC1 (JDM1_2247), aroD (JDM1_2785).
4) 3-Dehydroshikimate <=> Shikimate. Reaction R02413. No gene is listed for this step.
5) Shikimate <=> Shikimate 3-phosphate. ATP + Shikimate <=> ADP + Shikimate 3-phosphate (R02412, EC 2.7.1.71). Catalysed by shikimate kinase: aroI (JDM1_1697).
6) Shikimate 3-phosphate <=> 5-O-(1-Carboxyvinyl)-3-phosphoshikimate. Phosphoenolpyruvate + Shikimate 3-phosphate <=> Orthophosphate + 5-O-(1-Carboxyvinyl)-3-phosphoshikimate (R03460, EC 2.5.1.19). Catalysed by 3-phosphoshikimate 1-carboxyvinyltransferase: aroA (JDM1_1699).
7) 5-O-(1-Carboxyvinyl)-3-phosphoshikimate <=> Chorismate. 5-O-(1-Carboxyvinyl)-3-phosphoshikimate <=> Chorismate + Orthophosphate (R01714, EC 4.2.3.5). Catalysed by chorismate synthase: aroF (JDM1_1701).

## De novo pyrimidine biosynthesis, glutamine (+ PRPP) => UMP (module M00051, partly present)
1) L-Glutamine <=> Carbamoyl phosphate. 2 ATP + L-Glutamine + HCO3- + H2O <=> 2 ADP + Orthophosphate + L-Glutamate + Carbamoyl phosphate (R00575, EC 6.3.5.5). Catalysed by carbamoyl-phosphate synthase large subunit: carB (JDM1_0426), JDM1_1500, carB (JDM1_2165); carbamoyl-phosphate synthase small subunit: carA (JDM1_0427), pyrAA2 (JDM1_1499), pyrAA (JDM1_2166).
2) Carbamoyl phosphate <=> N-Carbamoyl-L-aspartate. Carbamoyl phosphate + L-Aspartate <=> Orthophosphate + N-Carbamoyl-L-aspartate (R01397, EC 2.1.3.2). Catalysed by aspartate carbamoyltransferase catalytic subunit: pyrB (JDM1_2168).
3) N-Carbamoyl-L-aspartate <=> (S)-Dihydroorotate. (S)-Dihydroorotate + H2O <=> N-Carbamoyl-L-aspartate (R01993, EC 3.5.2.3). Catalysed by dihydroorotase: pyrC (JDM1_2167).
4) (S)-Dihydroorotate <=> Orotate. (S)-Dihydroorotate + NAD+ <=> Orotate + H+ + NADH (R01869, EC 1.3.1.14). Catalysed by dihydroorotate dehydrogenase (NAD+) catalytic subunit: pyrD (JDM1_2164).
5) Orotate + 5-Phospho-alpha-D-ribose 1-diphosphate <=> Orotidine 5'-phosphate. Orotidine 5'-phosphate + Diphosphate <=> Orotate + 5-Phospho-alpha-D-ribose 1-diphosphate (R01870, EC 2.4.2.10). Catalysed by orotate phosphoribosyltransferase: pyrE (JDM1_2162).
